A KEGG organism pathway
Organism: Rhodococcus sp. W8901 (Prokaryotes > Bacteria > Actinomycetota > Rhodococcus)
The steps and any description are KEGG's general ones. This genome's genes are matched to them by orthology.
Only part of this genome's gene assignments is listed here.

## Genes
* secE (HUN07_21075): preprotein translocase subunit SecE [K03073]
* secF (HUN07_12005): preprotein translocase subunit SecF [K03074]
* secG (HUN07_12495): preprotein translocase subunit SecG [K03075]
* secY (HUN07_20440): preprotein translocase subunit SecY [K03076]
* ffh (HUN07_17880): signal recognition particle subunit SRP54 [K03106; EC 3.6.5.4]
* ftsY (HUN07_17905): fused signal recognition particle receptor [K03110]
* tatA (HUN07_00235): sec-independent protein translocase protein TatA [K03116]
* tatA (HUN07_13140): sec-independent protein translocase protein TatA [K03116]
* tatB (HUN07_08730): sec-independent protein translocase protein TatB [K03117]
* tatC (HUN07_13145): sec-independent protein translocase protein TatC [K03118]
* yajC (HUN07_11995): preprotein translocase subunit YajC [K03210]
* yidC (HUN07_14290): YidC/Oxa1 family membrane protein insertase [K03217]
* yidC (HUN07_26580): YidC/Oxa1 family membrane protein insertase [K03217]

Name of this pathway: Bacterial secretion system - Rhodococcus sp. W8901
KEGG pathway rhwq03070
Class: Environmental Information Processing > Membrane transport
